One subsystem of Leaf33 (apachecolab/GEM-Generation-Pipeline), a genome-scale metabolic model of an organism or community that the file does not name: 157 reactions and 75 genes.

- (R)-Propane-1,2-diol [cytosol] <=> (R)-Propane-1,2-diol [extracellular space]. Assumed Passive Diffusion into Extracellular Space, no gene assigned. MetaNetX MNXR94683.
- 4-Hydroxybenzoate [extracellular space] <=> 4-Hydroxybenzoate [periplasm]. 4-Hydroxybenzoate transport (extracellular), encoded by WP_056421839.1 or WP_200911474.1. MetaNetX MNXR95013.
- Acetaldehyde [extracellular space] <=> Acetaldehyde [cytosol]. Acetaldehyde reversible transport, spontaneous (no gene). MetaNetX MNXR95212.
- N-Acetyl-D-glucosamine [extracellular space] + Phosphoenolpyruvate [cytosol] => N-Acetyl-D-glucosamine 6-phosphate [cytosol] + Pyruvate [cytosol]. N-Acetyl-D-glucosamine transport via PEP:Pyr PTS, encoded by WP_056424883.1 and WP_235524107.1. MetaNetX MNXR190529.
- D-Galactose [extracellular space] + Phosphoenolpyruvate [cytosol] <=> D-Galactose 6-phosphate [cytosol] + Pyruvate [cytosol]. Galactose transport via PTS, no gene assigned. MetaNetX MNXR157517.
- N-Acetyl-D-mannosamine [extracellular space] + H+ [extracellular space] => N-Acetyl-D-mannosamine [cytosol] + H+ [cytosol]. N acetyl D mannosamine proton symport, no gene assigned. MetaNetX MNXR190537.
- Adenosine [extracellular space] + H+ [extracellular space] => Adenosine [cytosol] + H+ [cytosol]. Adenosine transport in via proton symport, encoded by WP_235523961.1. Rhea 29987, 29988; MetaNetX MNXR190595.
- S-Adenosyl-L-homocysteine + H_2O <=> Adenosine + L-Homocysteine in the cytosol. Adenosylhomocysteinase (EC 3.3.1.1), encoded by WP_056423935.1 or WP_056425507.1. Rhea 21708, 21709; KEGG R00192; MetaNetX MNXR190611.
- 2-Oxoglutarate [extracellular space] + H+ [extracellular space] => 2-Oxoglutarate [cytosol] + H+ [cytosol]. 2 oxoglutarate reversible transport via symport, encoded by WP_056426174.1. Rhea 29011, 29012; MetaNetX MNXR95661.
- ATP + H+ + Pantetheine 4'-phosphate => Dephospho-CoA + Diphosphate in the cytosol. ATP:pantetheine-4'-phosphate adenylyltransferase (EC 2.7.7.3), encoded by WP_056423213.1. Rhea 19801, 19802; KEGG R03035; MetaNetX MNXR190696.
- Arbutin [extracellular space] + Phosphoenolpyruvate [cytosol] => Arbutin 6-phosphate [cytosol] + Pyruvate [cytosol]. Arbutin transport via PEPPyr PTS, encoded by WP_056424883.1. Rhea 34943, 34944; MetaNetX MNXR153015.
- L-Arginine [extracellular space] + H+ [extracellular space] => L-Arginine [cytosol] + H+ [cytosol]. L arganine reversible transport via proton symport, encoded by WP_235524124.1. MetaNetX MNXR95953.
- L-Arginine [cytosol] + H+ [periplasm] => L-Arginine [periplasm] + H+ [cytosol]. L-arginine transport out via proton antiport (cytoplasm to periplasm), no gene assigned. MetaNetX MNXR95954.
- L-Arginine [periplasm] + ATP [cytosol] + H_2O [cytosol] => ADP [cytosol] + L-Arginine [cytosol] + H+ [cytosol] + Phosphate [cytosol]. L-arginine transport via ABC system (periplasm) (EC 3.6.3.21), encoded by WP_056421517.1. Rhea 29879, 29880; MetaNetX MNXR95952.
- Arsenate [extracellular space] <=> Arsenate [periplasm]. Arsenate transporter (extracellular to periplasm), encoded by WP_056421839.1 or WP_200911474.1. MetaNetX MNXR96076.
- L-Aspartate [extracellular space] + H+ [extracellular space] => L-Aspartate [cytosol] + H+ [cytosol]. L aspartate reversible transport via proton symport, encoded by WP_056421726.1. MetaNetX MNXR96106.
- L-Aspartate [extracellular space] <=> L-Aspartate [periplasm]. L-aspartate transport via diffusion (extracellular to periplasm), no gene assigned. MetaNetX MNXR96107.
- L-Aspartate [periplasm] + 2 H+ [periplasm] => L-Aspartate [cytosol] + 2 H+ [cytosol]. Aspartate transport via proton symport (2 H) (periplasm), encoded by WP_056425094.1. Rhea 29287, 29288; MetaNetX MNXR96104.
- ADP [cytosol] + 4 H+ [periplasm] + Phosphate [cytosol] <=> ATP [cytosol] + H_2O [cytosol] + 3 H+ [cytosol]. ATP synthase (four protons for one ATP) (periplasm) (EC 3.6.3.14), encoded by WP_056423360.1. MetaNetX MNXR153059.
- L-Arginine [extracellular space] + ATP [cytosol] + H_2O [cytosol] => ADP [cytosol] + L-Arginine [cytosol] + H+ [cytosol] + Phosphate [cytosol]. L-arginine transport via ABC system (EC 3.6.3.21), encoded by WP_056421851.1. Rhea 29879, 29880; MetaNetX MNXR95952.
- ATP [cytosol] + Choline [extracellular space] + H_2O [cytosol] => ADP [cytosol] + Choline [cytosol] + H+ [cytosol] + Phosphate [cytosol]. Choline transport via ABC system, encoded by WP_056428308.1 or (WP_056422987.1 and WP_056428305.1). Rhea 38715, 38716; MetaNetX MNXR96691.
- ATP [cytosol] + Chsterol c [extracellular space] + H_2O [cytosol] => ADP [cytosol] + Chsterol c [cytosol] + H+ [cytosol] + Phosphate [cytosol]. MNXR1163, no gene assigned. MetaNetX MNXR96714.
- ATP [cytosol] + Cobalt [extracellular space] + H_2O [cytosol] => ADP [cytosol] + Cobalt [cytosol] + H+ [cytosol] + Phosphate [cytosol]. Cobalt transport via ABC system, encoded by WP_056428842.1. Rhea 32779, 32780; MetaNetX MNXR96862.
- Cobalt [cytosol] <=> Cobalt [extracellular space]. Cobalt (Co+2) transport via diffusion (extracellular to cytoplasm), encoded by WP_235524054.1. Rhea 28578, 28579; MetaNetX MNXR96821.
- Cobalt [extracellular space] <=> Cobalt [periplasm]. Cobalt (Co+2) transport via diffusion (extracellular to periplasm), encoded by WP_056421839.1 or WP_200911474.1. Rhea 28578, 28579; MetaNetX MNXR96821.
- ATP [cytosol] + Cobalt [periplasm] + H_2O [cytosol] => ADP [cytosol] + Cobalt [cytosol] + H+ [cytosol] + Phosphate [cytosol]. Cobalt II transport via ABC system periplasm I, encoded by WP_056422156.1. Rhea 32779, 32780; MetaNetX MNXR96862.
- ATP [cytosol] + L-Carnitine [extracellular space] + H_2O [cytosol] => ADP [cytosol] + L-Carnitine [cytosol] + H+ [cytosol] + Phosphate [cytosol]. L-carnitine transport via ABC system, encoded by WP_056428308.1. Rhea 38719, 38720; MetaNetX MNXR96905.
- ATP [cytosol] + Copper [periplasm] + H_2O [cytosol] => ADP [cytosol] + Copper [cytosol] + H+ [cytosol] + Phosphate [cytosol]. Copper transport via ABC system (periplasm) (EC 3.6.3.4), encoded by WP_235524077.1. Rhea 10376, 10377; MetaNetX MNXR96952.
- ATP [cytosol] + Copper [cytosol] + H_2O [cytosol] => ADP [cytosol] + Copper [extracellular space] + H+ [cytosol] + Phosphate [cytosol]. Copper export via ATPase (EC 3.6.3.4), encoded by WP_235524077.1. Rhea 10376, 10377; MetaNetX MNXR96950.
- ATP [cytosol] + L-Cysteine [periplasm] + H_2O [cytosol] => ADP [cytosol] + L-Cysteine [cytosol] + H+ [cytosol] + Phosphate [cytosol]. L-cysteine uptake via ABC system (periplasm) (EC 3.6.3.21), encoded by WP_056421851.1. Rhea 29783, 29784; MetaNetX MNXR151386.
- L-Cysteine [cytosol] => L-Cysteine [periplasm]. L-cysteine export via facilitated transport, encoded by WP_235523947.1. Rhea 29655, 29656; MetaNetX MNXR97029.
- ATP [cytosol] + Deoxyribose [extracellular space] + H_2O [cytosol] => ADP [cytosol] + Deoxyribose [cytosol] + H+ [cytosol] + Phosphate [cytosol]. Deoxyribose transport via ABC system, encoded by WP_082441944.1. MetaNetX MNXR153396.
- ATP [cytosol] + Iron (II) [extracellular space] + H_2O [cytosol] => ADP [cytosol] + Iron (II) [cytosol] + H+ [cytosol] + Phosphate [cytosol]. Iron (II) transport via ABC system, encoded by WP_056421838.1 or WP_056426072.1. MetaNetX MNXR99504.
- ATP [cytosol] + D-Glucose [extracellular space] + H_2O [cytosol] => ADP [cytosol] + D-Glucose [cytosol] + H+ [cytosol] + Phosphate [cytosol]. D-glucose transport via ABC system (EC 3.6.3.17), encoded by WP_056422905.1 or (WP_056422898.1 and WP_056422905.1). MetaNetX MNXR100236.
- ATP [cytosol] + L-Glutamine [extracellular space] + H_2O [cytosol] => ADP [cytosol] + L-Glutamine [cytosol] + H+ [cytosol] + Phosphate [cytosol]. L-glutamine transport via ABC system (EC 3.6.3.21), encoded by WP_056421851.1 or (WP_056421517.1 and WP_056422714.1). Rhea 29895, 29896; MetaNetX MNXR100258.
- ATP [cytosol] + L-Glutamine [periplasm] + H_2O [cytosol] => ADP [cytosol] + L-Glutamine [cytosol] + H+ [cytosol] + Phosphate [cytosol]. L-glutamine transport via ABC system (periplasm) (EC 3.6.3.21), encoded by WP_056421517.1. Rhea 29895, 29896; MetaNetX MNXR100258.
- ATP [cytosol] + L-Glutamate [extracellular space] + H_2O [cytosol] => ADP [cytosol] + L-Glutamate [cytosol] + H+ [cytosol] + Phosphate [cytosol]. L-glutamate transport via ABC system (EC 3.6.3.21), encoded by WP_056421851.1. Rhea 29035, 29036; MetaNetX MNXR100299.
- ATP [cytosol] + Glycine betaine [extracellular space] + H_2O [cytosol] => ADP [cytosol] + Glycine betaine [cytosol] + H+ [cytosol] + Phosphate [cytosol]. Glycine betaine transport via ABC system, encoded by WP_056428308.1 or (WP_056422987.1 and WP_056428305.1). Rhea 32783, 32784; MetaNetX MNXR100314.
- Glycylglycine + H_2O => 2 Glycine in the cytosol. Hydrolysis of glycylycine for uptake, encoded by WP_056424841.1 or WP_156347115.1. MetaNetX MNXR100345.
- H_2O [extracellular space] <=> H_2O [cytosol]. H2O transport via diffusion, spontaneous (no gene). Rhea 29667, 29668; MetaNetX MNXR98641.
- H_2O [periplasm] <=> H_2O [cytosol]. H2O transport via diffusion (periplasm), encoded by WP_056425809.1 (can also be spontaneous). Rhea 29667, 29668; MetaNetX MNXR98641.
- ATP [cytosol] + H_2O [cytosol] + Protoheme [extracellular space] => ADP [cytosol] + H+ [cytosol] + Protoheme [cytosol] + Phosphate [cytosol]. Heme transport via ABC system (EC 3.6.3.41), encoded by WP_082441815.1. Rhea 19261, 19262; MetaNetX MNXR100597.
- Protoheme [extracellular space] <=> Protoheme [cytosol]. Heme transport, no gene assigned. MetaNetX MNXR102625.
- ATP [cytosol] + H_2O [cytosol] + Potassium [periplasm] => ADP [cytosol] + H+ [periplasm] + Potassium [cytosol] + Phosphate [cytosol]. H+/K+ gastric/non-gastric P-ATPase and ABC ATPase (periplasm) (EC 3.6.3.10, 3.6.3.12), encoded by WP_056421589.1 and WP_056421590.1 and WP_056421591.1. Rhea 16777, 16778; MetaNetX MNXR100657.
- H+ [periplasm] + Potassium [cytosol] => H+ [cytosol] + Potassium [periplasm]. Potassium transport out via proton antiport (periplasm), encoded by WP_056421566.1 or WP_056425774.1 or WP_056425966.1. Rhea 29467, 29468; MetaNetX MNXR100939.
- Cadmium [cytosol] + H+ [periplasm] + Potassium [periplasm] => Cadmium [periplasm] + H+ [cytosol] + Potassium [cytosol]. Cadmium (Cd+2) transport out via proton antiport (periplasm), encoded by WP_056423196.1 or WP_156347021.1. MetaNetX MNXR96498.
- H+ [extracellular space] + Potassium [cytosol] => H+ [cytosol] + Potassium [extracellular space]. Potassium transport out via proton antiport, encoded by WP_056425970.1 or WP_056425979.1 or WP_056425981.1 or WP_235524049.1. Rhea 29467, 29468; MetaNetX MNXR100939.
- Cadmium [cytosol] + H+ [extracellular space] + Potassium [extracellular space] => Cadmium [extracellular space] + H+ [cytosol] + Potassium [cytosol]. Cadminum transport out via antiport, encoded by WP_056423196.1. MetaNetX MNXR96498.
- ATP [cytosol] + H_2O [cytosol] + Potassium [extracellular space] => ADP [cytosol] + H+ [cytosol] + Potassium [cytosol] + Phosphate [cytosol]. Potassium ABC transporter (EC 3.6.3.10, 3.6.3.12), encoded by WP_056421590.1 or (WP_056421589.1 and WP_056421590.1 and WP_056421591.1). Rhea 16777, 16778; MetaNetX MNXR100657.
- H+ [extracellular space] + Potassium [extracellular space] + Zinc [cytosol] => H+ [cytosol] + Potassium [cytosol] + Zinc [extracellular space]. Zinc transport out via antiport, encoded by WP_056423196.1. MetaNetX MNXR105279.
- ATP [cytosol] + H_2O [cytosol] + Zinc [extracellular space] => ADP [cytosol] + H+ [cytosol] + Phosphate [cytosol] + Zinc [cytosol]. Zinc transport via ABC system (EC 3.6.3.5), encoded by WP_235524081.1. Rhea 29795, 29796; MetaNetX MNXR105281.
- ATP [cytosol] + H_2O [cytosol] + Zinc [cytosol] => ADP [cytosol] + H+ [cytosol] + Phosphate [cytosol] + Zinc [periplasm]. Zinc (Zn+2) ABC transporter, efflux (periplasm) (EC 3.6.3.5), encoded by WP_056423726.1. Rhea 20621, 20622; MetaNetX MNXR105277.
- H+ [periplasm] + Potassium [periplasm] + Zinc [cytosol] => H+ [cytosol] + Potassium [cytosol] + Zinc [periplasm]. Zinc transport out via antiport (periplasm), encoded by WP_056423196.1 or WP_156347021.1. MetaNetX MNXR105279.
- ATP [cytosol] + H_2O [cytosol] + Potassium [periplasm] => ADP [cytosol] + H+ [cytosol] + Potassium [cytosol] + Phosphate [cytosol]. Potassium ABC transporter (periplasm) (EC 3.6.3.10, 3.6.3.12), encoded by (WP_056421588.1 and WP_056421590.1) or (WP_056421590.1 and WP_056421591.1) or (WP_056421589.1 and WP_056421590.1 and WP_056421591.1). Rhea 16777, 16778; MetaNetX MNXR100657.
- L-alanine-L-glutamate + H_2O => L-Alanine + L-Glutamate in the cytosol. L-alanyl-gamma-L-glutamate peptidase (EC 3.4.13.18), encoded by WP_056424841.1 or WP_156347115.1. Rhea 29335, 29336; MetaNetX MNXR101011.
- H_2O + Leucylleucine <=> 2 L-Leucine in the cytosol. Hydrolysis of Leucylleucine in the small intestine for cellular uptake (EC 3.4.13), encoded by WP_056424841.1 or WP_156347115.1. MetaNetX MNXR191131.
- ATP [cytosol] + H_2O [cytosol] + Maltohexaose [periplasm] => ADP [cytosol] + H+ [cytosol] + Maltohexaose [cytosol] + Phosphate [cytosol]. Maltohexaose transport via ABC system (periplasm), encoded by WP_056422905.1. MetaNetX MNXR188341.
- ATP [cytosol] + H_2O [cytosol] + Maltose [extracellular space] => ADP [cytosol] + H+ [cytosol] + Maltose [cytosol] + Phosphate [cytosol]. Maltose transport via ABC system (EC 3.6.3.19), encoded by WP_056422905.1 or (WP_056422898.1 and WP_056422905.1). Rhea 22132, 22133; MetaNetX MNXR174892.
- ATP [cytosol] + H_2O [cytosol] + D-Methionine [extracellular space] => ADP [cytosol] + H+ [cytosol] + D-Methionine [cytosol] + Phosphate [cytosol]. D-methionine transport via ABC system, encoded by WP_056421517.1 or WP_056421851.1. Rhea 29767, 29768; MetaNetX MNXR101472.
- ATP [cytosol] + H_2O [cytosol] + L methionine R oxide [extracellular space] => ADP [cytosol] + H+ [cytosol] + L methionine R oxide [cytosol] + Phosphate [cytosol]. L methionine R oxide transport via ABC system, encoded by WP_056421851.1. MetaNetX MNXR101487.
- ATP [cytosol] + H_2O [cytosol] + L-Methionine [extracellular space] => ADP [cytosol] + H+ [cytosol] + L-Methionine [cytosol] + Phosphate [cytosol]. L-methionine transport via ABC system, encoded by WP_056421851.1. Rhea 29779, 29780; MetaNetX MNXR101489.
- ATP [cytosol] + H_2O [cytosol] + Manganese [extracellular space] => ADP [cytosol] + H+ [cytosol] + Manganese [cytosol] + Phosphate [cytosol]. Manganese transport via ABC system (EC 3.6.3.35), encoded by WP_056421845.1. Rhea 17365, 17366; MetaNetX MNXR101680.
- ATP [cytosol] + H_2O [cytosol] + Molybdate [extracellular space] => ADP [cytosol] + H+ [cytosol] + Molybdate [cytosol] + Phosphate [cytosol]. Molybdate transport via ABC system (EC 3.6.3.29), encoded by WP_056421851.1 or WP_056422438.1. Rhea 22020, 22021; MetaNetX MNXR101689.
- ATP [cytosol] + H_2O [cytosol] + Sodium [cytosol] => ADP [cytosol] + H+ [cytosol] + Sodium [extracellular space] + Phosphate [cytosol]. Sodium transport out via ABC system (EC 3.6.3.15, 3.6.3.7), encoded by WP_056423360.1 or WP_200911486.1. Rhea 14633, 14634; MetaNetX MNXR101802.
- ATP [cytosol] + H_2O [cytosol] + Phosphate [extracellular space] => ADP [cytosol] + H+ [cytosol] + 2 Phosphate [cytosol]. Phosphate transport via ABC system (EC 3.6.3.27), encoded by WP_056423694.1 or (WP_056423694.1 and WP_056423698.1 and WP_082441844.1). Rhea 24440, 24441; MetaNetX MNXR102870.
- ATP [cytosol] + H_2O [cytosol] + L-Proline [extracellular space] => ADP [cytosol] + H+ [cytosol] + Phosphate [cytosol] + L-Proline [cytosol]. L-proline transport via ABC system, encoded by WP_056428305.1. Rhea 29815, 29816; MetaNetX MNXR103210.
- ATP [cytosol] + H_2O [cytosol] + Putrescine [periplasm] => ADP [cytosol] + H+ [cytosol] + Phosphate [cytosol] + Putrescine [cytosol]. Putrescine transport via ABC system (periplasm) (EC 3.6.3.31), encoded by WP_056421851.1 or WP_200911486.1. Rhea 29995, 29996; MetaNetX MNXR103338.
- Ornithine [cytosol] + Putrescine [extracellular space] <=> Ornithine [extracellular space] + Putrescine [cytosol]. Putrescine/ornithine antiporter, no gene assigned. Rhea 28827, 28828; MetaNetX MNXR103336.
- Ornithine [extracellular space] <=> Ornithine [cytosol]. Ornithine transport via diffusion, encoded by WP_235524124.1. MetaNetX MNXR102223.
- ATP [cytosol] + H_2O [cytosol] + D-Ribose [extracellular space] => ADP [cytosol] + H+ [cytosol] + Phosphate [cytosol] + D-Ribose [cytosol]. D-ribose transport via ABC system (EC 3.6.3.17), encoded by WP_056422905.1 or WP_082441944.1 or (WP_056422898.1 and WP_056422905.1). Rhea 29903, 29904; MetaNetX MNXR146302.
- ATP [cytosol] + H_2O [cytosol] + D-Ribose [cytosol] => ADP [cytosol] + H+ [cytosol] + Phosphate [cytosol] + D-Ribose [extracellular space]. D ribose transport out via ABC system, encoded by WP_082441944.1. Rhea 29903, 29904; MetaNetX MNXR104035.
- D-Ribose [extracellular space] <=> D-Ribose [periplasm]. Ribose transport via diffusion (extracellular to periplasm), no gene assigned. MetaNetX MNXR104036.
- ATP [cytosol] + H_2O [cytosol] + Spermidine [periplasm] => ADP [cytosol] + H+ [cytosol] + Phosphate [cytosol] + Spermidine [cytosol]. Spermidine transport via ABC system (periplasm) (EC 3.6.3.31), encoded by WP_056421851.1. Rhea 29999, 30000; MetaNetX MNXR104494.
- ATP [cytosol] + H_2O [cytosol] + Sulfate [extracellular space] => ADP [cytosol] + H+ [cytosol] + Phosphate [cytosol] + Sulfate [cytosol]. Sulfate transport via ABC system (EC 3.6.3.25), encoded by WP_056421851.1. Rhea 10192, 10193; MetaNetX MNXR104655.
- ATP [cytosol] + H_2O [cytosol] + Thiosulfate [extracellular space] => ADP [cytosol] + H+ [cytosol] + Phosphate [cytosol] + Thiosulfate [cytosol]. Thiosulfate transport via ABC system (EC 3.6.3.25), encoded by WP_056421851.1. Rhea 29871, 29872; MetaNetX MNXR104964.
- Benzoate [extracellular space] <=> Benzoate [cytosol]. Benzoate transport (diffusion), spontaneous (no gene). Rhea 32811, 32812; MetaNetX MNXR96370.
- Benzoate [extracellular space] <=> Benzoate [periplasm]. Benzoate transport via diffusion (extracellular to periplasm), encoded by WP_056421839.1 or WP_200911474.1. Rhea 32811, 32812; MetaNetX MNXR96370.
- Calcium [extracellular space] <=> Calcium [periplasm]. Calcium (Ca+2) transport via diffusion (extracellular to periplasm) (EC 3.6.3.8), encoded by WP_056421839.1 or WP_200911474.1. Rhea 29671, 29672; MetaNetX MNXR96436.
- Calcium [extracellular space] + Citrate [extracellular space] + H+ [extracellular space] => Calcium [cytosol] + Citrate [cytosol] + H+ [cytosol]. Citrate transport in via Ca complex, encoded by WP_056422955.1. MetaNetX MNXR96744.
- CO_2 [extracellular space] <=> CO_2 [cytosol]. CO2 transporter via diffusion, spontaneous (no gene). MetaNetX MNXR96810.
- CO_2 [periplasm] <=> CO_2 [cytosol]. CO2 transporter via diffusion (periplasm), spontaneous (no gene). MetaNetX MNXR96810.
- CO_2 [extracellular space] <=> CO_2 [periplasm]. CO2 transport via diffusion (extracellular to periplasm), encoded by WP_056421839.1 or WP_200911474.1 (can also be spontaneous). MetaNetX MNXR96810.
- L-Carnitine [extracellular space] <=> L-Carnitine [periplasm]. L-carnitine transport via diffusion (extracellular to periplasm), no gene assigned. Rhea 34959, 34960; MetaNetX MNXR96906.
- Hydrogen cyanide [extracellular space] <=> Hydrogen cyanide [periplasm]. Cyanide transport via diffusion (extracellular to periplasm), no gene assigned. MetaNetX MNXR96957.
- Cytidine [extracellular space] + H+ [extracellular space] => Cytidine [cytosol] + H+ [cytosol]. Cytidine transport in via proton symport, encoded by WP_235523961.1. Rhea 29983, 29984; MetaNetX MNXR190866.
- Deoxyuridine [extracellular space] + H+ [extracellular space] => Deoxyuridine [cytosol] + H+ [cytosol]. Deoxyuridine transport in via proton symport, encoded by WP_235523961.1. Rhea 29967, 29968; MetaNetX MNXR97820.
- Ethanolamine [extracellular space] <=> Ethanolamine [cytosol]. Ethanolamine transport via diffusion  extracellular, no gene assigned. Rhea 32747, 32748; MetaNetX MNXR97974.
- Ethanol [extracellular space] <=> Ethanol [periplasm]. Ethanol transport via diffusion (extracellular to periplasm), encoded by WP_056421839.1 or WP_200911474.1. Rhea 35267, 35268; MetaNetX MNXR97980.
- Ethanol [periplasm] <=> Ethanol [cytosol]. Ethanol reversible transport via diffusion (periplasm), spontaneous (no gene). Rhea 35267, 35268; MetaNetX MNXR97980.
- Formaldehyde + Reduced glutathione <=> Hydroxymethylglutathione in the cytosol. Formaldehyde glutathione ligase (spontaneous) (EC 4.4.1.22), spontaneous (no gene). Rhea 22488, 22489; KEGG R06982; MetaNetX MNXR146810.
- Iron (II) [extracellular space] => Iron (II) [cytosol]. Iron  II  transport, encoded by WP_056421838.1 or WP_235524054.1. Rhea 28486, 28487; MetaNetX MNXR99505.
- Iron (II) [extracellular space] <=> Iron (II) [periplasm]. Iron (II) transport via diffusion (extracellular to periplasm), encoded by WP_056421839.1 or WP_200911474.1. Rhea 28486, 28487; MetaNetX MNXR99505.
- Formate [extracellular space] <=> Formate [periplasm]. Formate transport via diffusion (extracellular to periplasm), encoded by WP_056421839.1 or WP_200911474.1. Rhea 29679, 29680; MetaNetX MNXR99620.
- Fumarate [extracellular space] + 2 H+ [extracellular space] => Fumarate [cytosol] + 2 H+ [cytosol]. Fumarate transport via proton symport (2 H), encoded by WP_056425094.1. Rhea 29331, 29332; MetaNetX MNXR153630.
- Fumarate [periplasm] + 2 H+ [periplasm] => Fumarate [cytosol] + 2 H+ [cytosol]. Fumarate transport via proton symport (2 H) (periplasm), encoded by WP_056425094.1. Rhea 29331, 29332; MetaNetX MNXR153630.
- D-Galactonate [extracellular space] + H+ [extracellular space] => D-Galactonate [cytosol] + H+ [cytosol]. D-galactonate transport via proton symport, reversible, no gene assigned. Rhea 29835, 29836; MetaNetX MNXR153730.
- D-Glucosamine [extracellular space] + Phosphoenolpyruvate [cytosol] => D-Glucosamine 6-phosphate [cytosol] + Pyruvate [cytosol]. D-glucosamine transport via PEP:Pyr PTS, encoded by WP_056424883.1. MetaNetX MNXR188093.
- Glycolaldehyde [extracellular space] <=> Glycolaldehyde [cytosol]. Glycoaldehydye reversible transport, no gene assigned. MetaNetX MNXR100061.
- D-Glucose [extracellular space] + Phosphoenolpyruvate [cytosol] => D-Glucose 6-phosphate [cytosol] + Pyruvate [cytosol]. D-glucose transport via PEP:Pyr PTS, encoded by WP_056424883.1. MetaNetX MNXR188131.
- D-Glucose [extracellular space] + H+ [extracellular space] => D-Glucose [cytosol] + H+ [cytosol]. D-glucose transport in via proton symport, encoded by WP_056426675.1. MetaNetX MNXR100238.
- L-Glutamine [extracellular space] <=> L-Glutamine [periplasm]. L-glutamine transport via diffusion (extracellular to periplasm), no gene assigned. MetaNetX MNXR100259.
- L-Glutamate [extracellular space] + H+ [extracellular space] => L-Glutamate [cytosol] + H+ [cytosol]. L glutamate transport via proton symport  reversible, encoded by WP_056421726.1. MetaNetX MNXR100300.
- L-Glutamate [periplasm] + H+ [periplasm] => L-Glutamate [cytosol] + H+ [cytosol]. L-glutamate transport via proton symport, reversible (periplasm), encoded by WP_056421726.1 or WP_056421873.1. MetaNetX MNXR100300.
- Glycine betaine [extracellular space] <=> Glycine betaine [periplasm]. Glycine betaine transport via diffusion (extracellular to periplasm), no gene assigned. Rhea 28943, 28944; MetaNetX MNXR100317.
- Guanine [extracellular space] <=> Guanine [cytosol]. Guanine transport, no gene assigned. MetaNetX MNXR191959.
- H_2O [extracellular space] <=> H_2O [periplasm]. H2O transport via diffusion (extracellular to periplasm), encoded by WP_056421839.1 or WP_056422499.1 or WP_200911474.1 (can also be spontaneous). Rhea 29667, 29668; MetaNetX MNXR98641.
- L-Homoserine [extracellular space] <=> L-Homoserine [periplasm]. L-homoserine transport via diffusion (extracellular to periplasm), no gene assigned. MetaNetX MNXR100678.
- L-Isoleucine [extracellular space] <=> L-Isoleucine [periplasm]. L-isoleucine transport via diffusion (extracellular to periplasm), encoded by WP_056421839.1 or WP_200911474.1. MetaNetX MNXR100824.
- H+ [periplasm] + Indole [periplasm] => H+ [cytosol] + Indole [cytosol]. Indole transport via proton symport, irreversible (periplasm), encoded by WP_235524034.1 or (WP_082441752.1 and WP_235524034.1) or (WP_200911531.1 and WP_235524034.1) or (WP_082441752.1 and WP_200911531.1 and WP_235524034.1). Rhea 29227, 29228; MetaNetX MNXR145296.
- H+ [extracellular space] + Lactose [extracellular space] => H+ [cytosol] + Lactose [cytosol]. Lactose transport via proton symport, no gene assigned. Rhea 28867, 28868; MetaNetX MNXR188315.
- Linoleic acid (all cis C18:2) n-6 [extracellular space] => Linoleic acid (all cis C18:2) n-6 [periplasm]. Linoleic acid  n C182  transport periplasm, no gene assigned. MetaNetX MNXR101107.
- Maltose [extracellular space] + Phosphoenolpyruvate [cytosol] => Maltose 6'-phosphate [cytosol] + Pyruvate [cytosol]. Maltose transport via PEP:Pyr PTS, encoded by WP_056424883.1. MetaNetX MNXR188359.
- 2 H+ [extracellular space] + L-Malate [extracellular space] => 2 H+ [cytosol] + L-Malate [cytosol]. Malate transport via proton symport (2 H), encoded by WP_056425094.1. Rhea 29339, 29340; MetaNetX MNXR101370.
- L-Malate [extracellular space] <=> L-Malate [periplasm]. Malate transport via diffusion (extracellular to periplasm), no gene assigned. MetaNetX MNXR101367.
- 2 H+ [periplasm] + L-Malate [periplasm] => 2 H+ [cytosol] + L-Malate [cytosol]. Malate transport via proton symport (2 H) (periplasm), encoded by WP_056425094.1. Rhea 29339, 29340; MetaNetX MNXR101370.
- D-Mannose [extracellular space] + Phosphoenolpyruvate [cytosol] => D-Mannose 6-phosphate [cytosol] + Pyruvate [cytosol]. D-mannose transport via PEP:Pyr PTS, encoded by WP_056424879.1 or WP_056424883.1. MetaNetX MNXR145538.
- Methanol [extracellular space] <=> Methanol [periplasm]. Methanol transport via diffusion (extracellular to periplasm), encoded by WP_056421839.1 or WP_200911474.1 (can also be spontaneous). Rhea 34871, 34872; MetaNetX MNXR101464.
- Methanol [periplasm] <=> Methanol [cytosol]. Methanol reversible transport via diffusion (periplasm), spontaneous (no gene). Rhea 34871, 34872; MetaNetX MNXR101464.
- Magnesium [cytosol] <=> Magnesium [extracellular space]. Magnesium transport in/out via permease (no H+), encoded by WP_056421633.1 or WP_235524054.1. Rhea 29827, 29828; MetaNetX MNXR101507.
- D-Mannitol [extracellular space] + Phosphoenolpyruvate [cytosol] => D-Mannitol 1-phosphate [cytosol] + Pyruvate [cytosol]. Mannitol transport via PEP:Pyr PTS, encoded by WP_056424883.1. MetaNetX MNXR145659.
- H+ [extracellular space] + Manganese [extracellular space] => H+ [cytosol] + Manganese [cytosol]. Manganese transport in via proton symport, encoded by WP_082441621.1. Rhea 29007, 29008; MetaNetX MNXR101681.
- Sodium [extracellular space] => Sodium [cytosol]. Sodium transport (uniport), encoded by WP_162233329.1. Rhea 34963, 34964; MetaNetX MNXR101804.
- H+ [extracellular space] + Sodium [cytosol] => H+ [cytosol] + Sodium [extracellular space]. Sodium proton antiporter  HNA is 11, encoded by WP_056425970.1 or WP_056425975.1 or WP_056425979.1 or WP_056425981.1 or WP_235524049.1. Rhea 29419, 29420; MetaNetX MNXR101803.
- Ammonium [extracellular space] <=> Ammonium [periplasm]. Ammonia transport via diffusion (extracellular to periplasm), encoded by WP_056421839.1 or WP_200911474.1 (can also be spontaneous). Rhea 28747, 28748; MetaNetX MNXR101950.
- Ammonium [periplasm] <=> Ammonium [cytosol]. Ammonia reversible transport (periplasm), encoded by WP_056426361.1 (can also be spontaneous). Rhea 28747, 28748; MetaNetX MNXR101950.
- NMN [extracellular space] <=> NMN [periplasm]. NMN transport via diffusion (extracellular to periplasm), no gene assigned. Rhea 28482, 28483; MetaNetX MNXR101972.
- NMN [periplasm] => NMN [cytosol]. NMN permease (periplasm), encoded by WP_056426531.1. Rhea 28482, 28483; MetaNetX MNXR101972.
- H+ [periplasm] + Nitrite [periplasm] => H+ [cytosol] + Nitrite [cytosol]. Nitrite transport in via proton symport, reversible (periplasm), encoded by WP_056422942.1. MetaNetX MNXR101984.
- Nitrite [cytosol] <=> Nitrite [extracellular space]. Nitrite transport, extracellular, encoded by WP_082441937.1. Rhea 28983, 28984; MetaNetX MNXR101912.
- Nitric oxide [extracellular space] <=> Nitric oxide [cytosol]. NO transport (diffusion), no gene assigned. MetaNetX MNXR191149.
- O_2 [extracellular space] <=> O_2 [periplasm]. Oxygen transport via diffusion (extracellular to periplasm), spontaneous (no gene). MetaNetX MNXR102090.
- O_2 [periplasm] <=> O_2 [cytosol]. O2 transport via diffusion (periplasm), spontaneous (no gene). MetaNetX MNXR102090.
- Octanoate (n-C8:0) [extracellular space] <=> Octanoate (n-C8:0) [periplasm]. Octanoate transport via diffusion (extracellular to periplasm), no gene assigned. Rhea 29759, 29760; MetaNetX MNXR99126.
- Orotate [extracellular space] <=> Orotate [periplasm]. Orotate transport via diffusion (extracellular to periplasm), no gene assigned. MetaNetX MNXR102230.
- Oxalate [extracellular space] <=> Oxalate [periplasm]. Oxalate:Formate antiporter (extracellular to periplasm), encoded by WP_056421839.1 or WP_200911474.1. MetaNetX MNXR102238.
- Phenylacetaldehyde [cytosol] <=> Phenylacetaldehyde [extracellular space]. Phenylacetaldehyde transport  extracellular, no gene assigned. MetaNetX MNXR102312.
- Propionate (n-C3:0) [extracellular space] <=> Propionate (n-C3:0) [periplasm]. Propionate transport via diffusion, encoded by WP_056421839.1 or WP_200911474.1. MetaNetX MNXR103094.
- H+ [periplasm] + Propionate (n-C3:0) [periplasm] => H+ [cytosol] + Propionate (n-C3:0) [cytosol]. H+/Propionate symporter (periplasm), no gene assigned. MetaNetX MNXR103092.
- H+ [extracellular space] + L-Proline [extracellular space] => H+ [cytosol] + L-Proline [cytosol]. L proline reversible transport via proton symport, encoded by WP_056423332.1. Rhea 28963, 28964; MetaNetX MNXR146138.
- ATP + H+ + Pantetheine 4'-phosphate => Dephospho-CoA + Diphosphate in the cytosol. Pantetheine-phosphate adenylyltransferase (EC 2.7.7.3), encoded by WP_056423213.1. Rhea 19801, 19802; KEGG R03035; MetaNetX MNXR190696.
- H+ [extracellular space] + Sulfate [extracellular space] => H+ [cytosol] + Sulfate [cytosol]. Sulfate transport in via proton symport, encoded by WP_056421848.1. Rhea 28574, 28575; MetaNetX MNXR104466.
- Sulfate [extracellular space] <=> Sulfate [periplasm]. Sulfate transport via diffusion (extracellular to periplasm), encoded by WP_056421839.1 or WP_200911474.1. Rhea 34983, 34984; MetaNetX MNXR104469.
- 2 H+ [periplasm] + Succinate [periplasm] => 2 H+ [cytosol] + Succinate [cytosol]. Succinate transport via proton symport (2 H) (periplasm), encoded by WP_056425094.1. Rhea 29303, 29304; MetaNetX MNXR104620.
- Phosphoenolpyruvate [cytosol] + Sucrose [extracellular space] => Pyruvate [cytosol] + Sucrose 6-phosphate [cytosol]. Sucrose transport via PEP:Pyr PTS, encoded by WP_056424883.1. MetaNetX MNXR146497.
- Thiocyanate [extracellular space] <=> Thiocyanate [periplasm]. Thiocyanate transport via diffusion (extracellular to periplasm), no gene assigned. MetaNetX MNXR104749.
- Thiocyanate [periplasm] <=> Thiocyanate [cytosol]. Thiocyanate transport via diffusion  periplasm to periplasm, spontaneous (no gene). MetaNetX MNXR104749.
- Phosphoenolpyruvate [cytosol] + Trehalose [periplasm] => Pyruvate [cytosol] + Alpha,alpha'-Trehalose 6-phosphate [cytosol]. Trehalose transport via PEP:Pyr PTS (periplasm) (EC 2.7.1.69), encoded by WP_056424883.1 or (WP_056421561.1 and WP_056424883.1). MetaNetX MNXR188930.
- Tetradecanoate (n-C14:0) [extracellular space] => Tetradecanoate (n-C14:0) [periplasm]. Tetradecanoate transport via facilitated irreversible diffusion (extracellular to periplasm), no gene assigned. MetaNetX MNXR99092.
- H+ [periplasm] + Tetradecanoate (n-C14:0) [periplasm] => H+ [cytosol] + Tetradecanoate (n-C14:0) [cytosol]. Tetradecanoate transport via proton symport, encoded by WP_056422942.1. MetaNetX MNXR104971.
- H+ [extracellular space] + Uridine [extracellular space] => H+ [cytosol] + Uridine [cytosol]. Uridine transport in via proton symport, encoded by WP_235523961.1. Rhea 29951, 29952; MetaNetX MNXR188992.
- L-Valine [extracellular space] <=> L-Valine [periplasm]. L-valine transport via diffusion (extracellular to periplasm), encoded by WP_056421839.1 or WP_200911474.1. Rhea 29703, 29704; MetaNetX MNXR105190.
- D-Xylose [extracellular space] <=> D-Xylose [cytosol]. D xylose reversible transport, no gene assigned. MetaNetX MNXR105270.
- Folate [extracellular space] => Folate [cytosol]. Facilitated diffusion, no gene assigned. MetaNetX MNXR146809.
- L-Aspartate [extracellular space] + Sodium [extracellular space] => L-Aspartate [cytosol] + Sodium [cytosol]. Major Facilitator(MFS) TCDB:2.A.18.6.3, encoded by WP_056421726.1 or WP_056425964.1. MetaNetX MNXR96086.
- Sodium [extracellular space] + Phosphate [extracellular space] => Sodium [cytosol] + Phosphate [cytosol]. Major Facilitator(MFS) TCDB:2.A.1.14.6, encoded by WP_056423688.1. MetaNetX MNXR102849.
- H+ [extracellular space] + L-Tyrosine [extracellular space] => H+ [cytosol] + L-Tyrosine [cytosol]. L tyrosine reversible transport via proton symport, no gene assigned. MetaNetX MNXR105003.
- 3 H+ [extracellular space] + Succinate [extracellular space] => 3 H+ [cytosol] + Succinate [cytosol]. Succintate transport via proton symport (3 H), no gene assigned. MetaNetX MNXR104621.

Genes: WP_056421839.1, WP_200911474.1, WP_056424883.1, WP_235524107.1, WP_235523961.1, WP_056423935.1, WP_056425507.1, WP_056426174.1, WP_056423213.1, WP_056421851.1, WP_056421517.1, WP_235524124.1, WP_056425094.1, WP_056421726.1, WP_056423360.1, WP_056423196.1, WP_156347021.1, WP_056428308.1, WP_056422987.1, WP_056428305.1, WP_056422955.1, WP_235524054.1, WP_056428842.1, WP_235524077.1, WP_235523947.1, WP_056422156.1, WP_082441944.1, WP_056421838.1, WP_056426072.1, WP_056422905.1, WP_056422898.1, WP_056426675.1, WP_056422714.1, WP_056421873.1, WP_056424841.1, WP_156347115.1, WP_056422499.1, WP_056425809.1, WP_082441815.1, WP_056421589.1, WP_056421590.1, WP_056421591.1, WP_235524034.1, WP_082441752.1, WP_200911531.1, WP_056421588.1, WP_056421566.1, WP_056425774.1, WP_056425966.1, WP_056425970.1, WP_056425979.1, WP_056425981.1, WP_235524049.1, WP_056424879.1, WP_056421633.1, WP_056421845.1, WP_082441621.1, WP_056422438.1, WP_082441937.1, WP_200911486.1, WP_162233329.1, WP_056425975.1, WP_056426361.1, WP_056426531.1, WP_056422942.1, WP_056423694.1, WP_056423698.1, WP_082441844.1, WP_056423332.1, WP_056421848.1, WP_056421561.1, WP_056423726.1, WP_235524081.1, WP_056425964.1, WP_056423688.1

Subsystem: Transport